Ubiquinone and other terpenoid-quinone biosynthesis in Limosilactobacillus fermentum Lf1
Subsystem of Lactobacillus fermentum Lf1 (Tjmoutinho/Lactobacillus), a genome-scale metabolic model of Limosilactobacillus fermentum Lf1. It holds 10 reactions and 8 genes.
The model file names no subsystems; reactions are grouped by the subsystem or pathway that their identifiers have in BiGG, VMH, KEGG or MetaCyc, so a group may be only a fragment of its pathway.

1. L-Tyrosine:2-oxoglutarate aminotransferase (rxn00527_c), EC 2.6.1.1, 2.6.1.5, 2.6.1.57
   2-Oxoglutarate + L-Tyrosine <-> L-Glutamate + p-hydroxyphenylpyruvate  (cytosol)
   Genes: (1318629_._3_._peg_._1011 or 1318629_._3_._peg_._299 or 1318629_._3_._peg_._857 or 1318629_._3_._peg_._957) or 1318629_._3_._peg_._1011 or 1318629_._3_._peg_._696

2. (1R,6R)-6-hydroxy-2-succinylcyclohexa-2,4-diene-1-carboxylate hydrolyase (2-succinylbenzoate-forming) (rxn02832_c), EC 4.2.1.113
   SHCHC -> H2O + Succinylbenzoate  (cytosol)
   Genes: 1318629_._3_._peg_._1563

3. O-Succinylbenzoate:CoA ligase (AMP-forming) (rxn02831_c), EC 6.2.1.26
   ATP + CoA + Succinylbenzoate -> PPi + AMP + H+ + Succinylbenzoyl-CoA  (cytosol)
   Genes: 1318629_._3_._peg_._884

4. 4-(2-carboxyphenyl)-4-oxobutanoyl-CoA dehydratase (cyclizing) (rxn05024_c), EC 4.1.3.36
   H+ + Succinylbenzoyl-CoA -> H2O + 1,4-Dihydroxy-2-naphthoyl-CoA  (cytosol)
   Genes: 1318629_._3_._peg_._883

5. all-trans-octaprenyl-diphosphate:4-hydroxybenzoate 3-octaprenyltransferase (rxn03893_c), EC 2.5.1.-, 2.5.1.39
   4-Hydroxybenzoate + Farnesylfarnesylgeraniol -> PPi + H+ + 3-Octaprenyl-4-hydroxybenzoate  (cytosol)

6. 3-octaprenyl-4-hydroxybenzoate carboxy-lyase (rxn03393_c), EC 4.1.1.-
   H+ + 3-Octaprenyl-4-hydroxybenzoate -> CO2 + 2-Octaprenylphenol  (cytosol)

7. rxn03397_c, EC 2.1.1.201
   S-Adenosyl-L-methionine + 2-Octaprenyl-6-methoxy-1,4-benzoquinone -> S-Adenosyl-homocysteine + H+ + 2-Octaprenyl-3-methyl-6-methoxy-1,4-benzoquinone  (cytosol)

8. 2-Octaprenyl-3-methyl-6-methoxy-1,4-benzoquinone ,NADPH2:oxygen oxidoreductase (rxn04139_c), EC 1.14.13.-
   NADPH + O2 + H+ + 2-Octaprenyl-3-methyl-6-methoxy-1,4-benzoquinone -> H2O + NADP + 2-Octaprenyl-3-methyl-5-hydroxy-6-methoxy-1,4-benzoquinone  (cytosol)

9. 3-demethylubiquinone-9 3-o-methyltransferase (rxn11946_c), EC 2.1.1.64
   S-Adenosyl-L-methionine + 2-Octaprenyl-3-methyl-5-hydroxy-6-methoxy-1,4-benzoquinone -> S-Adenosyl-homocysteine + H+ + Ubiquinone-8  (cytosol)

10. S-adenosyl-L-methionine:3-(all-trans-octaprenyl)benzene-1,2-diol 2-O-methyltransferase (rxn03395_c), EC 2.1.1.222
   S-Adenosyl-L-methionine + 2-Octaprenyl-6-hydroxyphenol -> S-Adenosyl-homocysteine + H+ + 2-Octaprenyl-6-methoxyphenol  (cytosol)